Cardiolipin Biosynthesis CL(18:2(9Z,11Z)/16:1(9Z)/20:4(5Z,8Z,11Z,14Z)/18:1(9Z)) (SMP0216478)

Organism: Homo sapiens
Category: Metabolic

Description:
Cardiolipin (CL) is an important component of the inner mitochondrial membrane where it constitutes about 20% of the total lipid composition. It is essential for the optimal function of numerous enzymes that are involved in mitochondrial energy metabolism (Wikipedia). Cardiolipin biosynthesis occurs mainly in the mitochondria, but there also exists an alternative synthesis route for CDP-diacylglycerol that takes place in the endoplasmic reticulum. This second route may supplement this pathway. All membrane-localized enzymes are coloured dark green in the image. First, dihydroxyacetone phosphate (or glycerone phosphate) from glycolysis is used by the cytosolic enzyme glycerol-3-phosphate dehydrogenase [NAD(+)] to synthesize sn-glycerol 3-phosphate. Second, the mitochondrial outer membrane enzyme glycerol-3-phosphate acyltransferase esterifies an acyl-group to the sn-1 position of sn-glycerol 3-phosphate to form 1-acyl-sn-glycerol 3-phosphate (lysophosphatidic acid or LPA). Third, the enzyme 1-acyl-sn-glycerol-3-phosphate acyltransferase converts LPA into phosphatidic acid (PA or 1,2-diacyl-sn-glycerol 3-phosphate) by esterifying an acyl-group to the sn-2 position of the glycerol backbone. PA is then transferred to the inner mitochondrial membrane to continue cardiolipin synthesis. Fourth, magnesium-dependent phosphatidate cytidylyltransferase catalyzes the conversion of PA into CDP-diacylglycerol. Fifth, CDP-diacylglycerol--glycerol-3-phosphate 3-phosphatidyltransferase synthesizes phosphatidylglycerophosphate (PGP). Sixth, phosphatidylglycerophosphatase and protein-tyrosine phosphatase dephosphorylates PGP to form phosphatidylglycerol (PG). Last, cardiolipin synthase catalyzes the synthesis of cardiolipin by transferring a phosphatidyl group from a second CDP-diacylglycerol to PG. It requires a divalent metal cation cofactor.

Proteins:
Glycerol-3-phosphate dehydrogenase [NAD(+)], cytoplasmic (GPD1, P21695); 1-Acyl-sn-glycerol-3-phosphate acyltransferase epsilon (AGPAT5, Q9NUQ2); Phosphatidate cytidylyltransferase 2 (CDS2, O95674); CDP-diacylglycerol--glycerol-3-phosphate 3-phosphatidyltransferase, mitochondrial (PGS1, Q32NB8); Phosphatidylglycerophosphatase and protein-tyrosine phosphatase 1 (PTPMT1, Q8WUK0); Cardiolipin synthase (CRLS1, Q9UJA2); Glycerol-3-phosphate acyltransferase

Genes in the diagram:
GPAM

Metabolites:
(9Z,11Z)-Octadecadienoyl-CoA; CDP-DG(20:4(5Z,8Z,11Z,14Z)/18:1(9Z)); Coenzyme A; Cytidine monophosphate; Cytidine triphosphate; Dihydroxyacetone phosphate; Glycerol 3-phosphate; Hydrogen Ion; NAD; NADH; Palmitoleyl-CoA; PG(16:0/16:0); Phosphate; Pyrophosphate; Water

Reactions among these elements:
1. Dihydroxyacetone phosphate + NADH => Glycerol 3-phosphate + NAD; catalysed by Glycerol-3-phosphate dehydrogenase [NAD(+)], cytoplasmic (GPD1)

References:
PMID 16678169, PMID 21173190, PMID 22409430, PMID 16460752, PMID 24549054, PMID 7772607, PMID 14702039, PMID 17974005